# Biosynthesis of nucleotide sugars - Francisella tularensis subsp. holarctica VT68
KEGG pathway ftv01250
Organism: Francisella tularensis subsp. holarctica VT68 (Prokaryotes > Bacteria > other Gammaproteobacteria > Francisella)
Projected from a reference pathway through KEGG orthologs, so not all of it need apply to this organism.
Class: Pathway map

UDP-MurNAc biosynthesis, Fru-6P => UDP-MurNAc (module M00995, complete in this genome)
1) D-Fructose 6-phosphate => D-Glucosamine 6-phosphate. L-Glutamine + D-Fructose 6-phosphate <=> L-Glutamate + D-Glucosamine 6-phosphate (R00768, EC 2.6.1.16). Catalysed by glutamine---fructose-6-phosphate transaminase (isomerizing): CH67_1201, glmS (CH67_755).
2) D-Glucosamine 6-phosphate => alpha-D-Glucosamine 1-phosphate. alpha-D-Glucosamine 1-phosphate <=> D-Glucosamine 6-phosphate (R02060, EC 5.4.2.10). Catalysed by phosphoglucosamine mutase: glmM (CH67_50).
3) alpha-D-Glucosamine 1-phosphate => N-Acetyl-alpha-D-glucosamine 1-phosphate. Acetyl-CoA + alpha-D-Glucosamine 1-phosphate <=> CoA + N-Acetyl-alpha-D-glucosamine 1-phosphate (R05332, EC 2.3.1.157). Catalysed by bifunctional UDP-N-acetylglucosamine pyrophosphorylase / glucosamine-1-phosphate N-acetyltransferase: glmU (CH67_754).
4) N-Acetyl-alpha-D-glucosamine 1-phosphate => UDP-N-acetyl-alpha-D-glucosamine. UTP + N-Acetyl-alpha-D-glucosamine 1-phosphate <=> Diphosphate + UDP-N-acetyl-alpha-D-glucosamine (R00416, EC 2.7.7.23). Catalysed by bifunctional UDP-N-acetylglucosamine pyrophosphorylase / glucosamine-1-phosphate N-acetyltransferase: glmU.
5) UDP-N-acetyl-alpha-D-glucosamine => UDP-N-acetyl-3-(1-carboxyvinyl)-D-glucosamine. Phosphoenolpyruvate + UDP-N-acetyl-alpha-D-glucosamine <=> UDP-N-acetyl-3-(1-carboxyvinyl)-D-glucosamine + Orthophosphate (R00660, EC 2.5.1.7). Catalysed by UDP-N-acetylglucosamine 1-carboxyvinyltransferase: CH67_705.
6) UDP-N-acetyl-3-(1-carboxyvinyl)-D-glucosamine => UDP-N-acetylmuramate. UDP-N-acetylmuramate + NAD+ <=> UDP-N-acetyl-3-(1-carboxyvinyl)-D-glucosamine + NADH + H+ (R03191, EC 1.3.1.98). Catalysed by UDP-N-acetylmuramate dehydrogenase: murB (CH67_704). Alternatively: UDP-N-acetylmuramate + NADP+ <=> UDP-N-acetyl-3-(1-carboxyvinyl)-D-glucosamine + NADPH + H+ (R03192, EC 1.3.1.98). Catalysed by UDP-N-acetylmuramate dehydrogenase: murB.

CMP-KDO biosynthesis, ribulose-5P => CMP-KDO (module M00063, complete in this genome)
1) D-Ribulose 5-phosphate => D-Arabinose 5-phosphate. D-Arabinose 5-phosphate <=> D-Ribulose 5-phosphate (R01530, EC 5.3.1.13). Catalysed by arabinose-5-phosphate isomerase: CH67_1831.
2) D-Arabinose 5-phosphate => 3-Deoxy-D-manno-octulosonate 8-phosphate. 3-Deoxy-D-manno-octulosonate 8-phosphate + Orthophosphate <=> Phosphoenolpyruvate + D-Arabinose 5-phosphate + H2O (R03254, EC 2.5.1.55). Catalysed by 2-dehydro-3-deoxyphosphooctonate aldolase (KDO 8-P synthase): kdsA (CH67_1933).
3) 3-Deoxy-D-manno-octulosonate 8-phosphate => 3-Deoxy-D-manno-octulosonate. 3-Deoxy-D-manno-octulosonate 8-phosphate + H2O <=> 3-Deoxy-D-manno-octulosonate + Orthophosphate (R03350, EC 3.1.3.45). Catalysed by 3-deoxy-D-manno-octulosonate 8-phosphate phosphatase (KDO 8-P phosphatase): CH67_1407.
4) 3-Deoxy-D-manno-octulosonate => CMP-3-deoxy-D-manno-octulosonate. CTP + 3-Deoxy-D-manno-octulosonate <=> Diphosphate + CMP-3-deoxy-D-manno-octulosonate (R03351, EC 2.7.7.38). Catalysed by 3-deoxy-manno-octulosonate cytidylyltransferase (CMP-KDO synthetase): kdsB (CH67_1789).

UDP-GalNAcA biosynthesis, UDP-GlcNAc => UDP-GalNAcA (module M01036, complete in this genome)
1) UDP-N-acetyl-alpha-D-glucosamine => UDP-N-acetyl-2-amino-2-deoxy-D-glucuronate. UDP-N-acetyl-alpha-D-glucosamine + 2 NAD+ + H2O <=> UDP-N-acetyl-2-amino-2-deoxy-D-glucuronate + 2 NADH + 2 H+ (R00421, EC 1.1.1.136). Catalysed by UDP-N-acetyl-D-glucosamine/UDP-N-acetyl-D-galactosamine dehydrogenase: CH67_909.
2) UDP-N-acetyl-2-amino-2-deoxy-D-glucuronate <=> UDP-N-acetyl-D-galactosaminuronic acid (R08706, EC 5.1.3.45). Catalysed by UDP-N-acetylglucosamine/UDP-N-acetyl-alpha-D-glucosaminouronate 4-epimerase: CH67_910.
3) From the substrate of step 1: UDP-N-acetyl-alpha-D-glucosamine <=> UDP-N-acetyl-D-galactosamine (R00418, EC 5.1.3.7). Catalysed by UDP-N-acetylglucosamine/UDP-N-acetyl-alpha-D-glucosaminouronate 4-epimerase: CH67_910.
4) UDP-N-acetyl-D-galactosamine => UDP-N-acetyl-D-galactosaminuronic acid. UDP-N-acetyl-D-galactosamine + 2 NAD+ + H2O <=> UDP-N-acetyl-D-galactosaminuronic acid + 2 NADH + 2 H+ (R06894, EC 1.1.1.-). Catalysed by UDP-N-acetyl-D-glucosamine/UDP-N-acetyl-D-galactosamine dehydrogenase: CH67_909.

UDP-Glc biosynthesis, Glc => UDP-Glc (module M00549, complete in this genome)
1) alpha-D-Glucose => alpha-D-Glucose 6-phosphate. ATP + alpha-D-Glucose <=> ADP + alpha-D-Glucose 6-phosphate (R01786, EC 2.7.1.2). Catalysed by glucokinase: glk (CH67_694); glucokinase: CH67_1651, CH67_1927.
2) alpha-D-Glucose 6-phosphate => D-Glucose 1-phosphate. D-Glucose 1-phosphate <=> alpha-D-Glucose 6-phosphate (R00959, EC 5.4.2.2). Catalysed by phosphoglucomutase: CH67_785.
3) D-Glucose 1-phosphate => UDP-glucose. UTP + D-Glucose 1-phosphate <=> Diphosphate + UDP-glucose (R00289, EC 2.7.7.9). Catalysed by UTP--glucose-1-phosphate uridylyltransferase: galU (CH67_1737).

GDP-Man biosynthesis, Fru-6P => GDP-Man (module M01000, complete in this genome)
1) D-Fructose 6-phosphate <=> D-Mannose 6-phosphate. D-Mannose 6-phosphate <=> D-Fructose 6-phosphate (R00772, EC 5.3.1.8). Catalysed by mannose-6-phosphate isomerase: CH67_672.
2) D-Mannose 6-phosphate <=> D-Mannose 1-phosphate (R01818, EC 5.4.2.8). Catalysed by phosphomannomutase: CH67_923.
3) D-Mannose 1-phosphate => GDP-mannose. GTP + D-Mannose 1-phosphate <=> Diphosphate + GDP-mannose (R00885, EC 2.7.7.13). Catalysed by mannose-1-phosphate guanylyltransferase: CH67_922.

UDP-Gal biosynthesis, Gal => UDP-Gal (module M00554, complete in this genome)
1) alpha-D-Galactose => alpha-D-Galactose 1-phosphate. ATP + alpha-D-Galactose <=> ADP + alpha-D-Galactose 1-phosphate (R01092, EC 2.7.1.6). Catalysed by galactokinase: galK (CH67_1788).
2) alpha-D-Galactose 1-phosphate => UDP-alpha-D-galactose. UDP-glucose + alpha-D-Galactose 1-phosphate <=> D-Glucose 1-phosphate + UDP-alpha-D-galactose (R00955, EC 2.7.7.12). Catalysed by UDPglucose--hexose-1-phosphate uridylyltransferase: galT (CH67_1786).

dTDP-L-Rha biosynthesis, Glc-1P => dTDP-L-Rha (module M00793, partly present)
1) D-Glucose 1-phosphate => dTDP-glucose. dTTP + D-Glucose 1-phosphate <=> Diphosphate + dTDP-glucose (R02328, EC 2.7.7.24). Catalysed by glucose-1-phosphate thymidylyltransferase: rfbA (CH67_918).
2) dTDP-glucose => dTDP-4-oxo-6-deoxy-D-glucose. dTDP-glucose <=> dTDP-4-oxo-6-deoxy-D-glucose + H2O (R06513, EC 4.2.1.46). Catalysed by dTDP-glucose 4,6-dehydratase: rfbB (CH67_919).
3) dTDP-4-oxo-6-deoxy-D-glucose => dTDP-4-dehydro-beta-L-rhamnose. Reaction R06514. No gene is listed for this step.
4) dTDP-4-dehydro-beta-L-rhamnose => dTDP-L-rhamnose. Reaction R02777. No gene is listed for this step.

Further reactions
UDP-N-acetyl-alpha-D-glucosamine => UDP-2-acetamido-4-dehydro-2,6-dideoxyglucose. UDP-N-acetyl-alpha-D-glucosamine <=> UDP-2-acetamido-4-dehydro-2,6-dideoxyglucose + H2O (R10266, EC 4.2.1.135). Catalysed by UDP-N-acetylglucosamine 4,6-dehydratase: CH67_905.
Sedoheptulose 7-phosphate <=> D-glycero-beta-D-manno-Heptose 7-phosphate (R05645, EC 5.3.1.28). Catalysed by D-sedoheptulose 7-phosphate isomerase: gmhA (CH67_324).
Sedoheptulose 7-phosphate <=> D-glycero-alpha-D-manno-Heptose 7-phosphate (R09769, EC 5.3.1.28). Catalysed by D-sedoheptulose 7-phosphate isomerase: gmhA.
UDP-glucose <=> UDP-alpha-D-galactose (R00291, EC 5.1.3.2). Catalysed by UDP-glucose 4-epimerase: galE (CH67_1828).
D-Glucose 1-phosphate => ADP-glucose. ATP + D-Glucose 1-phosphate <=> Diphosphate + ADP-glucose (R00948, EC 2.7.7.27). Catalysed by glucose-1-phosphate adenylyltransferase: glgC (CH67_786).
alpha-D-Glucose 6-phosphate <=> D-Fructose 6-phosphate (R13199, EC 5.3.1.9). Catalysed by glucose-6-phosphate isomerase: pgi (CH67_1872).
D-Fructose => D-Fructose 6-phosphate. ATP + D-Fructose <=> ADP + D-Fructose 6-phosphate (R00760, EC 2.7.1.4). Catalysed by fructokinase: CH67_1889.

Modules complete in this genome
CMP-KDO biosynthesis, ribulose-5P => CMP-KDO (M00063)
UDP-Glc biosynthesis, Glc => UDP-Glc (M00549)
UDP-Gal biosynthesis, Gal => UDP-Gal (M00554)
UDP-GlcNAc biosynthesis, prokaryotes, Fru-6P => UDP-GlcNAc (M00909)
UDP-MurNAc biosynthesis, Fru-6P => UDP-MurNAc (M00995)
UDP-GalNAcA biosynthesis, UDP-GlcNAc => UDP-GalNAcA (M01036)
GDP-Man biosynthesis, Fru-6P => GDP-Man (M01000)
